Glycolysis / Gluconeogenesis in Fusobacterium animalis 7_1
Subsystem of KBase model GCF_000158275.2, a genome-scale metabolic model of Fusobacterium animalis 7_1. It holds 14 reactions and 13 genes.
The model file names no subsystems; reactions are grouped by the subsystem or pathway that their identifiers have in BiGG, VMH, KEGG or MetaCyc, so a group may be only a fragment of its pathway.

1. ATP:oxaloacetate carboxy-lyase (transphosphorylating;phosphoenolpyruvate-forming) (rxn00247_c0), EC 4.1.1.49
   ATP + Oxaloacetate → ADP + CO2 + Phosphoenolpyruvate  (cytosol)
   Genes: FSDG_RS03745

2. ATP:pyruvate 2-O-phosphotransferase (rxn00148_c0), EC 2.7.1.40
   ATP + Pyruvate ⇌ ADP + Phosphoenolpyruvate + H+  (cytosol)
   Genes: FSDG_RS11265

3. 2-phospho-D-glycerate hydro-lyase (phosphoenolpyruvate-forming) (rxn00459_c0), EC 4.2.1.11
   2-Phospho-D-glycerate ⇌ H2O + Phosphoenolpyruvate  (cytosol)
   Genes: FSDG_RS11260

4. D-Glyceraldehyde-3-phosphate:NAD+ oxidoreductase(phosphorylating) (rxn00781_c0), EC 1.2.1.12, 1.2.1.59
   NAD + Phosphate + Glyceraldehyde3-phosphate ⇌ NADH + H+ + 1,3-Bisphospho-D-glycerate  (cytosol)
   Genes: FSDG_RS04345

5. ATP:3-phospho-D-glycerate 1-phosphotransferase (rxn01100_c0), EC 2.7.2.3
   ATP + 3-Phosphoglycerate ⇌ ADP + 1,3-Bisphospho-D-glycerate  (cytosol)
   Genes: FSDG_RS04340

6. (S)-Lactate:NAD+ oxidoreductase (rxn00499_c0), EC 1.1.1.27
   NAD + L-Lactate ⇌ NADH + Pyruvate + H+  (cytosol)
   Genes: FSDG_RS03645

7. D-glyceraldehyde-3-phosphate aldose-ketose-isomerase (rxn00747_c0), EC 5.3.1.1
   Glyceraldehyde3-phosphate ⇌ Glycerone-phosphate  (cytosol)
   Genes: FSDG_RS01050

8. glycogen synthase (ADPGlc) (rxn08615_c0), EC 2.4.1.21
   ADPglucose + glycogen(n-1) ⇌ ADP + Glycogen  (cytosol)
   Genes: FSDG_RS04720

9. 2-Phospho-D-glycerate 2,3-phosphomutase (rxn01106_c0), EC 5.4.2.1, 5.4.2.11, 5.4.2.12
   2-Phospho-D-glycerate ⇌ 3-Phosphoglycerate  (cytosol)
   Genes: FSDG_RS06205

10. Ethanol:NAD+ oxidoreductase (rxn00543_c0), EC 1.1.1.1, 1.1.1.71
   NAD + Ethanol ⇌ NADH + H+ + Acetaldehyde  (cytosol)
   Genes: FSDG_RS08360

11. alpha-D-Glucose 1-phosphate 1,6-phosphomutase (rxn00704_c0), EC 5.4.2.2, 5.4.2.5
   Glucose-1-phosphate ⇌ D-glucose-6-phosphate  (cytosol)
   Genes: FSDG_RS02885

12. alpha-D-Glucose 6-phosphate ketol-isomerase (rxn01977_c0), EC 5.1.3.15, 5.3.1.9
   D-glucose-6-phosphate ⇌ beta-D-Glucose 6-phosphate  (cytosol)
   Genes: FSDG_RS11750

13. beta-D-Glucose 6-phosphate ketol-isomerase (rxn02380_c0), EC 5.3.1.9
   beta-D-Glucose 6-phosphate ⇌ D-fructose-6-phosphate  (cytosol)
   Genes: FSDG_RS11750

14. D-glucose 1-epimerase (rxn01171_c0), EC 5.1.3.3
   D-Glucose ⇌ beta-D-Glucose  (cytosol)
   Genes: FSDG_RS09160

Genes: FSDG_RS03745, FSDG_RS11265, FSDG_RS04345, FSDG_RS11750, FSDG_RS03645, FSDG_RS01050, FSDG_RS04720, FSDG_RS04340, FSDG_RS06205, FSDG_RS08360, FSDG_RS11260, FSDG_RS02885, FSDG_RS09160